AGORA2 Streptococcus agalactiae MRI Z1 199: Fatty acid biosynthesis
Organism: Streptococcus agalactiae MRI Z1 199
3 reactions and 1 gene.

1. 3-Hydroxy-OPC4-CoA :NAD+ Oxidoreductase
   3-Hydroxy-OPC4-CoA + NAD+ <-> 3-Oxo-OPC4-CoA + H+ + NADH  (cytosol)
   Genes: SAG0112_RS119460

2. 3-Hydroxy-OPC6-CoA:NAD+ Oxidoreductase
   3-Hydroxy-OPC6-CoA + NAD+ <-> 3-Oxo-OPC6-CoA + H+ + NADH  (cytosol)
   Genes: SAG0112_RS119460

3. 3-Hydroxy-OPC8-CoA:NAD+ Oxidoreductase
   3-Hydroxy-OPC8-CoA + NAD+ <-> 3-Oxo-OPC8-CoA + H+ + NADH  (cytosol)
   Genes: SAG0112_RS119460